A KEGG organism pathway
Organism: Taylorella equigenitalis 14/56 (Prokaryotes > Bacteria > Betaproteobacteria > Taylorella)
Genes are placed on KEGG's reference pathway by orthology. The organism may not use every step.

Reactions:
  Nitrite => Nitric oxide. Nitric oxide + H2O + Ferricytochrome c <=> Nitrite + Ferrocytochrome c + H+ (R00783, EC 1.7.2.1). Catalysed by nitrite reductase (NO-forming): nirK2 (KUK_0832).
  Nitrite => Nitric oxide. Nitric oxide + H2O + Oxidized azurin <=> Nitrite + Reduced azurin + H+ (R00785, EC 1.7.2.1). Catalysed by nitrite reductase (NO-forming): nirK2.

This pathway is Nitrogen cycle - Taylorella equigenitalis 14/56.
KEGG pathway teg01310
Class: Pathway map

This map is essentially the same as map00910 Nitrogen metabolism, but an emphasis here is how chemical compounds are transformed as a biogeochemical cycle and how different microorganisms are involved in specific transformation processes represented by KEGG module M numbers. They include: nitrogen fixation of converting atmospheric nitrogen to ammonia by diazotrophs, such as Rhizobium and Klebsiella, nitrification or oxidation of ammonia to nitrite and nitrate by denitrifying bacteria, such as Nitrosospira, denitrification or reduction of nitrate ultimately to molecular nitrogen by denitrifying bacteria, such as Pseudomonas, dissimilatory nitrate reduction from nitrate to ammonia by many bacteria including Enterobacteria, and annamox or anaerobic ammonium oxidation for conversion of nitrite and ammonium ion directly to molecular nitrogen by certain Planctomycetota. In the nitrogen cycle, eukaryotes are involved only in the energy-consuming assimilatory nitrate reduction. More details of organism groups responsible for each transformation step can be viewed from Taxonomy mapping.
